SRR9221975.asm1 (Gibbons-Lab/2021_microbiome_course_data): Vitamins and Cofactor Biosynthesis
Organism: an organism or community that the file does not name
8 reactions and 5 genes.
The model file names no subsystems; reactions are grouped by the subsystem or pathway that their identifiers have in BiGG, VMH, KEGG or MetaCyc, so a group may be only a fragment of its pathway.

1. Adenosylcobinamide-phosphate synthase, EC 6.3.1.10
   Adenosyl-cobyric acid + 1-Aminopropan-2-ol + ATP => Adenosyl cobinamide + ADP + H+ + Phosphate  (cytosol)
   Genes: k79_152_53 or (k79_152_52 and k79_152_53)

2. Adenosylcobinamide-phosphate synthase, EC 6.3.1.10
   Adenosyl-cobyric acid + D-1-Aminopropan-2-ol O-phosphate + ATP => Adenosyl cobinamide phosphate + ADP + H+ + Phosphate  (cytosol)
   Genes: k79_152_53 or (k79_152_52 and k79_152_53)

3. Hydroxymethylpyrimidine kinase (CTP)
   4-Amino-5-hydroxymethyl-2-methylpyrimidine + CTP => 4-Amino-2-methyl-5-phosphomethylpyrimidine + CDP + H+  (cytosol)
   Genes: k79_123_23

4. Hydroxymethylpyrimidine kinase (UTP)
   4-Amino-5-hydroxymethyl-2-methylpyrimidine + UTP => 4-Amino-2-methyl-5-phosphomethylpyrimidine + H+ + UDP  (cytosol)
   Genes: k79_123_23

5. Hydroxymethylpyrimidine kinase (GTP)
   4-Amino-5-hydroxymethyl-2-methylpyrimidine + GTP => 4-Amino-2-methyl-5-phosphomethylpyrimidine + GDP + H+  (cytosol)
   Genes: k79_123_23

6. 5,10-methylenetetrahydrofolate reductase (FADH2), EC 1.7.99.5
   FADH2 + H+ + 5,10-Methylenetetrahydrofolate => 5-Methyltetrahydrofolate + FAD  (cytosol)

7. Phosphopantothenate-cysteine ligase, EC 6.3.2.5
   D-4'-Phosphopantothenate + CTP + L-Cysteine => N-((R)-4-Phosphopantothenoyl)-L-cysteine + CDP + H+ + Phosphate  (cytosol)
   Genes: k79_131_10

8. Protoporphyrinogen oxidase (anaerobic, FAD)
   3 FAD + Protoporphyrinogen IX => 3 FADH2 + Protoporphyrin  (cytosol)
   Genes: k79_71_34